Cardiolipin Biosynthesis CL(i-12:0/14:0/14:0/i-20:0) (SMP0675652)

Organism: Rattus norvegicus
Category: Metabolite Pathway / Metabolic
Propagated by homology from SMP0230912

Description
Cardiolipin (CL) is an important component of the inner mitochondrial membrane where it constitutes about 20% of the total lipid composition. It is essential for the optimal function of numerous enzymes that are involved in mitochondrial energy metabolism (Wikipedia). Cardiolipin biosynthesis occurs mainly in the mitochondria, but there also exists an alternative synthesis route for CDP-diacylglycerol that takes place in the endoplasmic reticulum. This second route may supplement this pathway. All membrane-localized enzymes are coloured dark green in the image. First, dihydroxyacetone phosphate (or glycerone phosphate) from glycolysis is used by the cytosolic enzyme glycerol-3-phosphate dehydrogenase [NAD(+)] to synthesize sn-glycerol 3-phosphate. Second, the mitochondrial outer membrane enzyme glycerol-3-phosphate acyltransferase esterifies an acyl-group to the sn-1 position of sn-glycerol 3-phosphate to form 1-acyl-sn-glycerol 3-phosphate (lysophosphatidic acid or LPA). Third, the enzyme 1-acyl-sn-glycerol-3-phosphate acyltransferase converts LPA into phosphatidic acid (PA or 1,2-diacyl-sn-glycerol 3-phosphate) by esterifying an acyl-group to the sn-2 position of the glycerol backbone. PA is then transferred to the inner mitochondrial membrane to continue cardiolipin synthesis. Fourth, magnesium-dependent phosphatidate cytidylyltransferase catalyzes the conversion of PA into CDP-diacylglycerol. Fifth, CDP-diacylglycerol--glycerol-3-phosphate 3-phosphatidyltransferase synthesizes phosphatidylglycerophosphate (PGP). Sixth, phosphatidylglycerophosphatase and protein-tyrosine phosphatase dephosphorylates PGP to form phosphatidylglycerol (PG). Last, cardiolipin synthase catalyzes the synthesis of cardiolipin by transferring a phosphatidyl group from a second CDP-diacylglycerol to PG. It requires a divalent metal cation cofactor.

References
PMID 15057822, PMID 22673903, PMID 15489334, PMID 15632090